bile acid 7beta-dehydroxylation in an organism or community that the file does not name
Subsystem of filtered-Reactions.tbl (DriesClose/Validation-PaRMMoSaHN), a genome-scale metabolic model of an organism or community that the file does not name. It holds 6 reactions and 8 genes.

reaction | equation | compartment | EC | gene rule | PMID
BAIAEUBSP-RXN | NAD + Choloyl-CoA <=> 2 H+ + NADH + 3-dehydrocholoyl-CoA | cytosol | 1.1.1.395 | BPNJPA_11620 | -
3-dehydro-bile acid Δ4,6-reductase | H+ + NADH + 12alpha-Hydroxy-3-oxochola-4,6-dienoate => NAD + 12-alpha-hydroxy-3 oxochol-4-enoate | cytosol | 1.3.1.116 | BPNJPA_00490 or BPNJPA_03560 or BPNJPA_06575 or BPNJPA_07510 or BPNJPA_07515 or BPNJPA_08855 | -
rxn43871_c0 | H+ + NADH + 12-alpha-hydroxy-3 oxochol-4-enoate => NAD + (5beta,12alpha)-12-hydroxy-3-oxocholan-24-oate | cytosol | 1.3.1.114 | BPNJPA_08170 | -
3-hydroxy bile acid-CoA-ester 3-dehydrogenase | NAD + Chenodeoxycholoyl-CoA <=> 2 H+ + NADH + 3-dehydrochenodeoxycholoyl-CoA | cytosol | 1.1.1.395 | BPNJPA_11620 | -
3-dehydro-bile acid Δ4,6-reductase | H+ + NADH + 3-oxochol-4,6-dienoate-c0 => NAD + 3-oxochol-4-en-24-oate-c0 | cytosol | 1.3.1.116 | BPNJPA_00490 or BPNJPA_03560 or BPNJPA_06575 or BPNJPA_07510 or BPNJPA_07515 or BPNJPA_08855 | -
3-dehydro-bile acid Δ4,6-reductase | H+ + NADH + 3-oxochol-4-en-24-oate-c0 => NAD + 3-Oxo-5beta-cholanate | cytosol | 1.3.1.114 | BPNJPA_08170 | -

Genes: BPNJPA_11620, BPNJPA_00490, BPNJPA_03560, BPNJPA_06575, BPNJPA_07510, BPNJPA_07515, BPNJPA_08855, BPNJPA_08170